Pathway: Sulfur relay system - Helicobacter pylori ELS37
KEGG pathway hpe04122
Organism: Helicobacter pylori ELS37 (Prokaryotes > Bacteria > Campylobacterota > Helicobacter)
Projected from a reference pathway through KEGG orthologs, so not all of it need apply to this organism.
Class: Genetic Information Processing > Folding, sorting and degradation

Interactions and regulation (reference wiring, genes placed by orthology)
  HPELS_02515 [moaD] activates HPELS_02520 [MOCS2B].

Genes
  HPELS_05665: cysteine desulfurase [K04487; EC 2.8.1.7]
  mnmA (HPELS_06930): tRNA-specific 2-thiouridylase MnmA [K00566; EC 2.8.1.13]
  HPELS_00060: tRNA (5-methylaminomethyl-2-thiouridylate)-methyltransferase [K00566; EC 2.8.1.13]
  HPELS_02520: molybdopterin converting factor, subunit 2 [K03635; EC 2.8.1.12]
  moaA (HPELS_02675): molybdenum cofactor biosynthesis protein A [K03639; EC 4.1.99.22]
  HPELS_02515: molybdopterin converting factor, subunit 1 [K03636]
  moaC (HPELS_02530): molybdenum cofactor biosynthesis protein MoaC [K03637; EC 4.6.1.17]
  mogA (HPELS_02525): molybdenum cofactor biosynthesis protein MogA [K03831; EC 2.7.7.75]
